Cardiolipin Biosynthesis CL(16:0/16:0/i-18:0/25:0) (SMP0664074)

Organism: Rattus norvegicus
Category: Metabolite Pathway / Metabolic
Propagated by homology from SMP0223559

Summary:
Cardiolipin (CL) is an important component of the inner mitochondrial membrane where it constitutes about 20% of the total lipid composition. It is essential for the optimal function of numerous enzymes that are involved in mitochondrial energy metabolism (Wikipedia). Cardiolipin biosynthesis occurs mainly in the mitochondria, but there also exists an alternative synthesis route for CDP-diacylglycerol that takes place in the endoplasmic reticulum. This second route may supplement this pathway. All membrane-localized enzymes are coloured dark green in the image. First, dihydroxyacetone phosphate (or glycerone phosphate) from glycolysis is used by the cytosolic enzyme glycerol-3-phosphate dehydrogenase [NAD(+)] to synthesize sn-glycerol 3-phosphate. Second, the mitochondrial outer membrane enzyme glycerol-3-phosphate acyltransferase esterifies an acyl-group to the sn-1 position of sn-glycerol 3-phosphate to form 1-acyl-sn-glycerol 3-phosphate (lysophosphatidic acid or LPA). Third, the enzyme 1-acyl-sn-glycerol-3-phosphate acyltransferase converts LPA into phosphatidic acid (PA or 1,2-diacyl-sn-glycerol 3-phosphate) by esterifying an acyl-group to the sn-2 position of the glycerol backbone. PA is then transferred to the inner mitochondrial membrane to continue cardiolipin synthesis. Fourth, magnesium-dependent phosphatidate cytidylyltransferase catalyzes the conversion of PA into CDP-diacylglycerol. Fifth, CDP-diacylglycerol--glycerol-3-phosphate 3-phosphatidyltransferase synthesizes phosphatidylglycerophosphate (PGP). Sixth, phosphatidylglycerophosphatase and protein-tyrosine phosphatase dephosphorylates PGP to form phosphatidylglycerol (PG). Last, cardiolipin synthase catalyzes the synthesis of cardiolipin by transferring a phosphatidyl group from a second CDP-diacylglycerol to PG. It requires a divalent metal cation cofactor.

References:
PMID 15057822, PMID 22673903, PMID 15489334, PMID 15632090